Beta-alanine metabolism in Cutibacterium acnes HL002PA3
Subsystem of AGORA2 Cutibacterium acnes HL002PA3, a genome-scale metabolic model of Cutibacterium acnes HL002PA3, version 2.01. It holds 6 reactions and 8 genes.

1. Aminobutyraldehyde Dehydrogenase, EC 1.2.1.-, 1.2.1.19, 1.2.1.3
   4-Aminobutanal + Water + Nicotinamide adenine dinucleotide -> 4-Aminobutanoate + 2 proton + Nicotinamide adenine dinucleotide - reduced  (cytosol)
   Genes: WP_002516030.1 or (HMPREF9615_RS05615 or WP_011183651.1)
   Rhea 19108; KEGG R02549; MetaNetX MNXR95191

2. 4-Aminobutyraldehyde:nad[c]+ oxidoreductase, EC 1.2.1.3
   4-Aminobutanal + Water + Nicotinamide adenine dinucleotide phosphate <-> 4-Aminobutanoate + 2 proton + Nicotinamide adenine dinucleotide phosphate - reduced  (cytosol)
   Genes: WP_002516030.1
   MetaNetX MNXR14923

3. beta-Alanyl-CoA cmmonia-lyase
   beta-Alanyl-CoA <-> proton + Ammonium + acryloyl-CoA(4-)  (cytosol)
   Genes: WP_002519413.1 or HMPREF9615_RS04210

4. Beta-Aminopropion Aldehyde:NAD+ Oxidoreductase
   beta-Aminopropion aldehyde + Water + Nicotinamide adenine dinucleotide -> beta-alanine + 2 proton + Nicotinamide adenine dinucleotide - reduced  (cytosol)
   Genes: WP_002516030.1
   MetaNetX MNXR95891

5. N-(D-1-carboxyethyl)-beta-alanine:NAD+ oxidoreductase(beta-alanine-forming)
   beta-Alanopine + Water + Nicotinamide adenine dinucleotide <-> beta-alanine + proton + Nicotinamide adenine dinucleotide - reduced + Pyruvate  (cytosol)
   Genes: HMPREF9615_RS07595

6. N-Acetyl-beta-alanine amidohydrolase
   Water + N-Acetyl-beta-alanine <-> Acetate + beta-alanine  (cytosol)
   Genes: WP_002516723.1 or HMPREF9615_RS04845